# Cardiolipin Biosynthesis CL(a-13:0/i-15:0/i-18:0/i-12:0) (SMP0046444, PW047350)

Organism: Homo sapiens
Category: Disease

## Description
Cardiolipin (CL) is an important component of the inner mitochondrial membrane where it constitutes about 20% of the total lipid composition. It is essential for the optimal function of numerous enzymes that are involved in mitochondrial energy metabolism. (Wikipedia) Cardiolipin biosynthesis occurs mainly in the mitochondria, but there also exists an alternative synthesis route for CDP-diacylglycerol that takes place in the endoplasmic reticulum. This second route may supplement this pathway. All membrane-localized enzymes are coloured dark green in the image. First, dihydroxyacetone phosphate (or glycerone phosphate) from glycolysis is used by the cytosolic enzyme glycerol-3-phosphate dehydrogenase [NAD(+)] to synthesize sn-glycerol 3-phosphate. Second, the mitochondrial outer membrane enzyme glycerol-3-phosphate acyltransferase esterifies an acyl-group to the sn-1 position of sn-glycerol 3-phosphate to form 1-acyl-sn-glycerol 3-phosphate (lysophosphatidic acid or LPA). Third, the enzyme 1-acyl-sn-glycerol-3-phosphate acyltransferase converts LPA into phosphatidic acid (PA or 1,2-diacyl-sn-glycerol 3-phosphate) by esterifying an acyl-group to the sn-2 position of the glycerol backbone. PA is then transferred to the inner mitochondrial membrane to continue cardiolipin synthesis. Fourth, magnesium-dependent phosphatidate cytidylyltransferase catalyzes the conversion of PA into CDP-diacylglycerol. Fifth, CDP-diacylglycerol--glycerol-3-phosphate 3-phosphatidyltransferase synthesizes phosphatidylglycerophosphate (PGP). Sixth, phosphatidylglycerophosphatase and protein-tyrosine phosphatase dephosphorylates PGP to form phosphatidylglycerol (PG). Last, cardiolipin synthase catalyzes the synthesis of cardiolipin by transferring a phosphatidyl group from a second CDP-diacylglycerol to PG. It requires a divalent metal cation cofactor. Newly synthesized cardiolipins undergo remodeling, a process carried out by the enzyme tafazzin. A mutated tafazzin gene disrupts this post-synthetic remodeling and causes Barth syndrome (BTHS), an X-linked human disease (PMID: 16973164). BTHS patients seem to lack acyl specificity and consequently, many potential cardiolipin species can exist (PMID: 16226238).

## Proteins
Phosphatidate cytidylyltransferase 2 (CDS2, O95674); Cardiolipin synthase (CRLS1, Q9UJA2); CDP-diacylglycerol--glycerol-3-phosphate 3-phosphatidyltransferase, mitochondrial (PGS1, Q32NB8); Glycerol-3-phosphate acyltransferase 1, mitochondrial (GPAM, Q9HCL2); Glycerol-3-phosphate dehydrogenase [NAD(+)], cytoplasmic (GPD1, P21695); Phosphatidylglycerophosphatase and protein-tyrosine phosphatase 1 (PTPMT1, Q8WUK0); 1-acyl-sn-glycerol-3-phosphate acyltransferase epsilon (AGPAT5, Q9NUQ2)

## Metabolites
Anteisotridecanoyl-CoA; CDP-DG(a-13:0/i-15:0); CDP-DG(i-18:0/i-12:0); CL(a-13:0/i-15:0/i-18:0/i-12:0); Coenzyme A; Cytidine monophosphate; Cytidine triphosphate; Dihydroxyacetone phosphate; Glycerol 3-phosphate; Hydrogen Ion; Isopentadecanoyl-CoA; LPA(a-13:0/0:0); NAD; NADH; PA(a-13:0/i-15:0); PG(a-13:0/i-15:0); PGP(a-13:0/i-15:0); Phosphate; Pyrophosphate; Water

## Steps
1. NADH + Dihydroxyacetone phosphate + Hydrogen Ion => NAD + Glycerol 3-phosphate; catalysed by Glycerol-3-phosphate dehydrogenase [NAD(+)], cytoplasmic (GPD1)
2. Anteisotridecanoyl-CoA + Glycerol 3-phosphate => Coenzyme A + LPA(a-13:0/0:0); catalysed by Glycerol-3-phosphate acyltransferase 1, mitochondrial (GPAM)
3. Isopentadecanoyl-CoA + LPA(a-13:0/0:0) => Coenzyme A + PA(a-13:0/i-15:0); catalysed by 1-acyl-sn-glycerol-3-phosphate acyltransferase epsilon (AGPAT5)
4. Cytidine triphosphate + PA(a-13:0/i-15:0) => CDP-DG(a-13:0/i-15:0) + Pyrophosphate; catalysed by Phosphatidate cytidylyltransferase 2 (CDS2); EC 2.7.7.41
5. CDP-DG(a-13:0/i-15:0) + Glycerol 3-phosphate => Cytidine monophosphate + PGP(a-13:0/i-15:0); catalysed by CDP-diacylglycerol--glycerol-3-phosphate 3-phosphatidyltransferase, mitochondrial (PGS1); EC 2.7.8.5
6. Water + PGP(a-13:0/i-15:0) => PG(a-13:0/i-15:0) + Phosphate; catalysed by Phosphatidylglycerophosphatase and protein-tyrosine phosphatase 1 (PTPMT1)
7. CDP-DG(i-18:0/i-12:0) + PG(a-13:0/i-15:0) => Cytidine monophosphate + CL(a-13:0/i-15:0/i-18:0/i-12:0); catalysed by Cardiolipin synthase (CRLS1)

## Linked pathways
Glycolysis via Dihydroxyacetone phosphate

## References
PMID 16678169, PMID 21173190, PMID 22409430, PMID 18238778, PMID 16460752, PMID 24549054, PMID 7772607, PMID 14702039, PMID 17974005